iML1515_NMN_ED_anaerobic (SystemsBioinformatics/CatProductsAnalysis), a genome-scale metabolic model of Escherichia coli str. K-12 substr. MG1655: subsystems with one or two reactions
The model file names no subsystems; reactions are grouped by the subsystem or pathway that their identifiers have in BiGG, VMH, KEGG or MetaCyc, so a group may be only a fragment of its pathway.

- FMN + H2O => Phosphate + Riboflavin in the cytosol. Acid phosphatase (FMN) (EC 3.1.3.102, 3.1.3.2), encoded by yigB [b3812] or cof [b0446] or ybjI [b0844].
Subsystem: Riboflavin metabolism

- CO2 + H2O <=> H+ + Bicarbonate in the cytosol. HCO3 equilibration reaction (EC 4.2.1.1), encoded by can [b0126] or cynT [b0339].
Subsystem: Butanoate metabolism

- 2 H2O + O2 + Urate => Allantoin + CO2 + Hydrogen peroxide in the cytosol. Uricase (EC 1.7.3.3), no gene assigned.
Subsystem: Nucleotides and nucleic acids

- Betaine aldehyde + H2O + Nicotinamide adenine dinucleotide => Glycine betaine + 2 H+ + Nicotinamide adenine dinucleotide - reduced in the cytosol. Betaine-aldehyde dehydrogenase (EC 1.2.1.8), encoded by betB [b0312].
Subsystem: Glycine, serine and threonine metabolism

- Betaine aldehyde + H2O + Nicotinamide adenine dinucleotide phosphate => Glycine betaine + 2 H+ + Nicotinamide adenine dinucleotide phosphate - reduced in the cytosol. Betaine-aldehyde dehydrogenase (EC 1.2.1.8), encoded by betB [b0312].
Subsystem: Alternate Carbon and Nitrogen source, Amines and Polyamines Metabolism

- Hydrogen cyanide + Thiosulfate => H+ + Sulfite + Thiocyanate in the cytosol. Cyanide sulfurtransferase (EC 2.8.1.1), encoded by glpE [b3425] or ygaP [b2668] or sseA [b2521].
Subsystem: Sulfite metabolism

- 2 H+ + 2 Superoxide anion => Hydrogen peroxide + O2 in the cytosol. Superoxide dismutase (EC 1.15.1.1), encoded by sodA [b3908] or sodB [b1656].
- 2 Hydrogen peroxide => 2 H2O + O2 in the cytosol. Catalase (EC 1.11.1.21, 1.11.1.6), encoded by katE [b1732] or katG [b3942].
Subsystem: ROS Detoxification

- 2 H+ + 2 Superoxide anion => Hydrogen peroxide + O2 in the periplasm. Superoxide dismutase (EC 1.15.1.1), encoded by sodC [b1646].
Subsystem: superoxide radicals degradation

- Choline + Nicotinamide adenine dinucleotide => Betaine aldehyde + H+ + Nicotinamide adenine dinucleotide - reduced in the cytosol. Choline dehydrogenase (EC 1.1.1.1), encoded by betA [b0311].
Subsystem: Other Amino Acid Metabolism

- Trans-Aconitate + S-Adenosyl-L-methionine => E-3-carboxy-2-pentenedioate 6-methyl ester + S-Adenosyl-L-homocysteine in the cytosol. Trans-aconitate methyltransferase (EC 2.1.1.144), encoded by tam [b1519].
- Trans-Aconitate <=> Cis-Aconitate in the cytosol. Aconitate isomerase (spontaneous) (EC 5.3.3.7), spontaneous (no gene).
Subsystem: Alternate Carbon

- ATP + H2O + Selenide => AMP + Phosphate + Selenophosphate in the cytosol. Selenophosphate synthase (EC 2.7.9.3), encoded by selD [b1764].
Subsystem: Selenoamino acid metabolism

- Hydrogen peroxide + Reduced thioredoxin => 2 H2O + Oxidized thioredoxin in the cytosol. Hydrogen peroxide reductase (thioredoxin) (EC 1.11.1.15, 1.11.1.16), encoded by (trxA [b3781] and bcp [b2480]) or btuE [b1710] or (trxC [b2582] and bcp [b2480]).
Subsystem: Cofactor and Prosthetic Group Metabolism

- 2 Flavodoxin semi oxidized + Nicotinamide adenine dinucleotide phosphate - reduced => 2 Flavodoxin reduced + H+ + Nicotinamide adenine dinucleotide phosphate in the cytosol. Flavodoxin reductase (NADPH), encoded by (fpr [b3924] and fldB [b2895]) or (fpr [b3924] and fldA [b0684]).
Subsystem: Iron uptake and metabolism

- Coenzyme A + 3-Oxoadipyl-CoA => Acetyl-CoA + Succinyl-CoA in the cytosol. 3-oxoadipyl-CoA thiolase (EC 2.3.1.16, 2.3.1.174), encoded by paaJ [b1397].
Subsystem: Benzoate degradation

- 2 Reduced glutathione + Hydrogen peroxide => Oxidized glutathione + 2 H2O in the cytosol. Glutathione peridoxase (EC 1.11.1.9), encoded by btuE [b1710].
Subsystem: Glutathione metabolism